Gut microbiome atlas model msp_1457: Glycine, serine and threonine metabolism
Organism: Fenollaria massiliensis (metagenomic species pangenome msp_1457)
13 reactions.
The model file names no subsystems; reactions are grouped by the subsystem or pathway that their identifiers have in BiGG, VMH, KEGG or MetaCyc, so a group may be only a fragment of its pathway.

reaction | equation | compartment | EC | gene rule | PMID
D-serine ammonia-lyase | D-Serine -> NH3 + Pyruvate | cytosol | 4.3.1.18 | - | -
Succinyl-CoA:glycine C-succinyl-transferase(decarboxylating) | CoA + L-2-Amino-acetoacetate -> Acetyl-CoA + Glycine | cytosol | 2.3.1.29, 2.3.1.37 | - | -
L-Threonine acetaldehyde-lyase | Glycine + Acetaldehyde -> L-Threonine | cytosol | 4.1.2.5 | - | -
5,10-Methylenetetrahydrofolate:glycine hydroxymethyltransferase | H2O + Glycine + 5-10-Methylenetetrahydrofolate <-> L-Serine + Tetrahydrofolate | cytosol | 2.1.2.1 | - | -
L-serine ammonia-lyase | L-Serine -> NH3 + Pyruvate | cytosol | 4.2.1.13, 4.3.1.15, 4.3.1.17, 4.3.1.19 | - | -
S-aminomethyldihydrolipoylprotein:(6S)-tetrahydrofolate | Tetrahydrofolate + S-Aminomethyldihydrolipoylprotein <-> NH3 + 5-10-Methylenetetrahydrofolate + Dihydrolipolprotein | cytosol | 2.1.2.10 | - | -
dihydrolipoylprotein:NAD+ oxidoreductase | NAD + Dihydrolipolprotein <-> NADH + H+ + Lipoylprotein | cytosol | 1.8.1.4 | - | -
glycine:lipoylprotein oxidoreductase (decarboxylating and | Glycine + H+ + Lipoylprotein -> CO2 + S-Aminomethyldihydrolipoylprotein | cytosol | 1.4.4.2 | - | -
Sarcosine:oxygen oxidoreductase (demethylating) | H2O + O2 + Sarcosine -> H2O2 + Glycine + Formaldehyde | cytosol | 1.5.3.1 | - | -
L-Cystathionine Lysteine-lyase (deaminating) | H2O + Cystathionine <-> NH3 + L-Cysteine + 2-Oxobutyrate | cytosol | 4.4.1.1 | - | -
L-Threonine:NAD+ oxidoreductase | NADH + H+ + L-2-Amino-acetoacetate -> NAD + L-Threonine | cytosol | 1.1.1.103 | - | -
3-Phosphoserine:2-oxoglutarate aminotransferase | 2-Oxoglutarate + phosphoserine <-> L-Glutamate + 3-Phosphonooxypyruvate | cytosol | 2.6.1.52 | - | -
L-Allothreonine acetaldehyde-lyase | L-Allothreonine -> Glycine + Acetaldehyde | cytosol | 4.1.2.5 | - | -